Populus_trichocarpa_SEED_model (dengxiao01/model_contorl): Pantothenate and CoA biosynthesis
Organism: Populus trichocarpa
9 reactions and 9 genes.
The model file names no subsystems; reactions are grouped by the subsystem or pathway that their identifiers have in BiGG, VMH, KEGG or MetaCyc, so a group may be only a fragment of its pathway.

1. ATP:dephospho-CoA 3'-phosphotransferase (rxn00100_x0), EC 2.7.1.24
   ATP + Dephospho-CoA → ADP + CoA + H+  (peroxisome_0)
   Genes: Potri.008G053600.1

2. 5 10 Methylenetetrahydrofolate 3 methyl 2 oxobutanoate hydroxymethyltransferase (rxn00912_c0), EC 2.1.2.11
   H2O + 3-Methyl-2-oxobutanoate + 5-10-Methylenetetrahydrofolate ⇌ Tetrahydrofolate + 2-Dehydropantoate  (cytosol_0)
   Genes: Potri.014G090500.1

3. Pantoate NADP plus 2 oxidoreductase (rxn01790_c0), EC 1.1.1.169
   NADP + Pantoate ⇌ NADPH + H+ + 2-Dehydropantoate  (cytosol_0)
   Genes: unknown gene

4. 5 10 Methylenetetrahydrofolate 3 methyl 2 oxobutanoate hydroxymethyltransferase m0 (rxn00912_m0), EC 2.1.2.11
   H2O + 3-Methyl-2-oxobutanoate + 5-10-Methylenetetrahydrofolate ⇌ Tetrahydrofolate + 2-Dehydropantoate  (mitochondria_0)
   Genes: Potri.014G090500.1

5. ATP:pantothenate 4'-phosphotransferase (rxn12510_c0), EC 2.7.1.33
   ATP + PAN → ADP + H+ + 4-phosphopantothenate  (cytosol_0)
   Genes: Potri.010G041800.1 or Potri.012G081600.1 or Potri.008G189500.1

6. 4 Phosphopantothenate L cysteine ligase (rxn09177_c0), EC 6.3.2.5
   CTP + L-Cysteine + 4-phosphopantothenate → PPi + CMP + 2 H+ + (R)-4'-Phosphopantothenoyl-L-cysteine  (cytosol_0)
   Genes: Potri.005G170600.1 or Potri.002G090500.1

7. N-[(R)-4'-Phosphopantothenoyl]-L-cysteine carboxy-lyase (rxn02341_c0), EC 4.1.1.36
   H+ + (R)-4'-Phosphopantothenoyl-L-cysteine → CO2 + Phosphopantetheine  (cytosol_0)
   Genes: Potri.015G089600.1

8. ATP:pantetheine-4'-phosphate adenylyltransferase (rxn02175_c0), EC 2.7.7.3
   ATP + Phosphopantetheine ⇌ PPi + Dephospho-CoA  (cytosol_0)
   Genes: Potri.005G121200.1

9. ATP:dephospho-CoA 3'-phosphotransferase (rxn00100_c0), EC 2.7.1.24
   ATP + Dephospho-CoA → ADP + CoA + H+  (cytosol_0)
   Genes: Potri.008G053600.1